Cardiolipin Biosynthesis CL(18:2(9Z,12Z)/18:1(9Z)/16:0/20:2(11Z,14Z)) (SMP0217405)

Organism: Homo sapiens
Category: Metabolite Pathway / Metabolic

Summary:
Cardiolipin (CL) is an important component of the inner mitochondrial membrane where it constitutes about 20% of the total lipid composition. It is essential for the optimal function of numerous enzymes that are involved in mitochondrial energy metabolism (Wikipedia). Cardiolipin biosynthesis occurs mainly in the mitochondria, but there also exists an alternative synthesis route for CDP-diacylglycerol that takes place in the endoplasmic reticulum. This second route may supplement this pathway. All membrane-localized enzymes are coloured dark green in the image. First, dihydroxyacetone phosphate (or glycerone phosphate) from glycolysis is used by the cytosolic enzyme glycerol-3-phosphate dehydrogenase [NAD(+)] to synthesize sn-glycerol 3-phosphate. Second, the mitochondrial outer membrane enzyme glycerol-3-phosphate acyltransferase esterifies an acyl-group to the sn-1 position of sn-glycerol 3-phosphate to form 1-acyl-sn-glycerol 3-phosphate (lysophosphatidic acid or LPA). Third, the enzyme 1-acyl-sn-glycerol-3-phosphate acyltransferase converts LPA into phosphatidic acid (PA or 1,2-diacyl-sn-glycerol 3-phosphate) by esterifying an acyl-group to the sn-2 position of the glycerol backbone. PA is then transferred to the inner mitochondrial membrane to continue cardiolipin synthesis. Fourth, magnesium-dependent phosphatidate cytidylyltransferase catalyzes the conversion of PA into CDP-diacylglycerol. Fifth, CDP-diacylglycerol--glycerol-3-phosphate 3-phosphatidyltransferase synthesizes phosphatidylglycerophosphate (PGP). Sixth, phosphatidylglycerophosphatase and protein-tyrosine phosphatase dephosphorylates PGP to form phosphatidylglycerol (PG). Last, cardiolipin synthase catalyzes the synthesis of cardiolipin by transferring a phosphatidyl group from a second CDP-diacylglycerol to PG. It requires a divalent metal cation cofactor.

References:
PMID 16678169, PMID 21173190, PMID 22409430, PMID 18238778, PMID 16460752, PMID 24549054, PMID 7772607, PMID 14702039, PMID 17974005